Lactobacillus reuteri strain 105c (Tjmoutinho/Lactobacillus): Pantothenate and CoA biosynthesis
Organism: Limosilactobacillus reuteri
11 reactions and 7 genes.
The model file names no subsystems; reactions are grouped by the subsystem or pathway that their identifiers have in BiGG, VMH, KEGG or MetaCyc, so a group may be only a fragment of its pathway.

1. ATP:pantothenate 4'-phosphotransferase, EC 2.7.1.33
   ATP + PAN <-> ADP + H+ + 4-phosphopantothenate  (cytosol)
   Genes: 1598_._342_._peg_._723 or 1598_._342_._peg_._723

2. (R)-4'-Phosphopantothenate:L-cysteine ligase, EC 6.3.2.5
   CTP + L-Cysteine + 4-phosphopantothenate -> PPi + CMP + 2 H+ + (R)-4'-Phosphopantothenoyl-L-cysteine  (cytosol)
   Genes: 1598_._342_._peg_._1576

3. ATP:pantothenate 4'-phosphotransferase, EC 2.7.1.33
   ATP + N-Pantothenoylcysteine <-> ADP + H+ + (R)-4'-Phosphopantothenoyl-L-cysteine  (cytosol)
   Genes: 1598_._342_._peg_._723

4. N-[(R)-4'-Phosphopantothenoyl]-L-cysteine carboxy-lyase, EC 4.1.1.36
   H+ + (R)-4'-Phosphopantothenoyl-L-cysteine -> CO2 + Phosphopantetheine  (cytosol)
   Genes: 1598_._342_._peg_._1576 and 1598_._342_._peg_._1576

5. ATP:pantetheine-4'-phosphate adenylyltransferase, EC 2.7.7.3
   ATP + Phosphopantetheine <-> PPi + Dephospho-CoA  (cytosol)
   Genes: 1598_._342_._peg_._1986

6. ATP:dephospho-CoA 3'-phosphotransferase, EC 2.7.1.24
   ATP + Dephospho-CoA -> ADP + CoA + H+  (cytosol)
   Genes: 1598_._342_._peg_._968

7. ATP:pantothenate 4'-phosphotransferase, EC 2.7.1.33, 2.7.1.34
   ATP + Pantetheine <-> ADP + H+ + Phosphopantetheine  (cytosol)
   Genes: 1598_._342_._peg_._723

8. (R)-4'-Phosphopantothenate:L-cysteine ligase, EC 6.3.2.5, 6.3.2.51
   ATP + L-Cysteine + 4-phosphopantothenate -> PPi + AMP + 2 H+ + (R)-4'-Phosphopantothenoyl-L-cysteine  (cytosol)
   Genes: 1598_._342_._peg_._1576

9. (R)-Pantoate:NADP+ 2-oxidoreductase, EC 1.1.1.169
   NADP + Pantoate <-> NADPH + H+ + 2-Dehydropantoate  (cytosol)
   Genes: (1598_._342_._peg_._1029 or 1598_._342_._peg_._1274) or (1598_._342_._peg_._1029 or 1598_._342_._peg_._1274)

10. 5,10-Methylenetetrahydrofolate:3-methyl-2-oxobutanoate hydroxymethyltransferase, EC 2.1.2.11
   H2O + 3-Methyl-2-oxobutanoate + 5-10-Methylenetetrahydrofolate <-> Tetrahydrofolate + 2-Dehydropantoate  (cytosol)
   Genes: 1598_._342_._peg_._611

11. CoA:apo-[acyl-carrier-protein] pantetheinephosphotransferase, EC 2.7.8.-, 2.7.8.7
   CoA + apo-ACP -> Adenosine 3-5-bisphosphate + ACP  (cytosol)